NceranaePA08_1199 (maureencarey/paradigm): Cysteine Metabolism
Organism: an organism or community that the file does not name
7 reactions and 7 genes.
The model file names no subsystems; reactions are grouped by the subsystem or pathway that their identifiers have in BiGG, VMH, KEGG or MetaCyc, so a group may be only a fragment of its pathway.

- Cys Gly + H2O → L-Cysteine + Glycine in the cytosol. Alanyl aminopeptidase (cys-gly) (EC 3.4.13.18, 3.4.11.23, 3.4.13.-, 3.4.11.1, 3.4.11.2), encoded by AAJ76_310009488-t41_1-p1 or AAJ76_3300022746-t41_1-p1 or AAJ76_790009990-t41_1-p1.
- ATP + GTP + H2O + Sulfate → Adenosine 5'-phosphosulfate + GDP + Phosphate + Diphosphate in the cytosol. Sulfate adenyltransferase (EC 2.7.7.4), encoded by AAJ76_1200007387-t41_1-p1 or AAJ76_560008175-t41_1-p1.
- Adenosine 5'-phosphosulfate + ATP → ADP + H+ + 3'-Phosphoadenylyl sulfate in the cytosol. Adenylyl-sulfate kinase (EC 2.7.1.25), encoded by AAJ76_1200007387-t41_1-p1.
- Glutaredoxin (reduced) + 3'-Phosphoadenylyl sulfate → Glutaredoxin (oxidized) + 2 H+ + Adenosine 3',5'-bisphosphate + Sulfite in the cytosol. Phosphoadenylyl-sulfate reductase (glutaredoxin) (EC 1.8.4.8), encoded by AAJ76_3300014604-t41_1-p1.
- H2O + Adenosine 3',5'-bisphosphate → AMP + Phosphate in the cytosol. 3',5'-bisphosphate nucleotidase (EC 3.1.3.97, 3.1.3.7), no gene assigned.
- 5 H+ + 3 Nicotinamide adenine dinucleotide phosphate - reduced + Sulfite → 3 H2O + Hydrogen sulfide + 3 Nicotinamide adenine dinucleotide phosphate in the cytosol. Sulfite reductase (NADPH2) (EC 1.8.1.2), encoded by AAJ76_200094317-t41_1-p1.
- H+ + Mercaptopyruvate + Sulfite → Hydroxidodioxidosulfidosulfate(1-) + Pyruvate in the cytosol. 3-Mercaptopyruvate:cyanide sulfurtransferase Cysteine metabolism EC:2.8.1.2, no gene assigned.

Genes: AAJ76_310009488-t41_1-p1, AAJ76_3300022746-t41_1-p1, AAJ76_790009990-t41_1-p1, AAJ76_1200007387-t41_1-p1, AAJ76_560008175-t41_1-p1, AAJ76_3300014604-t41_1-p1, AAJ76_200094317-t41_1-p1